Galactose metabolism in Salinibacter ruber DSM 13855
Subsystem of Salinibacter ruber DSM 13855 (ModelSEED/ProjectNotebooks), a genome-scale metabolic model of Salinibacter ruber DSM 13855. It holds 3 reactions and 7 genes.
The model file names no subsystems; reactions are grouped by the subsystem or pathway that their identifiers have in BiGG, VMH, KEGG or MetaCyc, so a group may be only a fragment of its pathway.

1. ATP:D-tagatose-6-phosphate 1-phosphotransferase (rxn02314), EC 2.7.1.11, 2.7.1.144, 2.7.1.56
   D-Tagatose 6-phosphate + ATP <=> ADP + D-Tagatose 1,6-biphosphate  (cytosol)
   Genes: peg_1997 or peg_763

2. D-Tagatose 1,6-bisphosphate triosephosphate lyase (rxn00787), EC 4.1.2.40
   D-Tagatose 1,6-biphosphate <=> Glycerone-phosphate + Glyceraldehyde3-phosphate  (cytosol)
   Genes: peg_1910

3. UDPglucose 4-epimerase (rxn00214), EC 5.1.3.2
   UDP-glucose <=> UDP-galactose  (cytosol)
   Genes: peg_1597 or peg_1676 or peg_1095 or peg_557

Genes: peg_1910, peg_1997, peg_763, peg_1597, peg_1676, peg_1095, peg_557